One subsystem of . (ModelSEED/MicrobiomeNotebooks), a genome-scale metabolic model of an organism or community that the file does not name: 9 reactions and 12 genes.
The model file names no subsystems; reactions are grouped by the subsystem or pathway that their identifiers have in BiGG, VMH, KEGG or MetaCyc, so a group may be only a fragment of its pathway.

- H+ + D-methylmalonyl-CoA → CO2 + Propionyl-CoA in the cytosol. (S)-methylmalonyl-CoA carboxy-lyase (propanoyl-CoA-forming) (EC 4.1.1.41, 4.1.1.94, 7.2.4.3), encoded by LIDFCI_12030 and LIDFCI_12045.
- Phosphate + Propionyl-CoA ⇌ CoA + Propionyl phosphate in the cytosol. propanoyl-CoA:phosphate propanoyltransferase (EC 2.3.1.-, 2.3.1.222, 2.3.1.8), encoded by LIDFCI_15660.
- Formate + Propionyl-CoA → CoA + 2-Oxobutyrate in the cytosol. propanoyl-CoA:formate C-propanoyltransferase (EC 2.3.1.-, 2.3.1.54), no gene assigned.
- CoA + 2-Oxobutyrate + 2 Oxidizedferredoxin → CO2 + H+ + Propionyl-CoA + 2 Reducedferredoxin in the cytosol. 2-oxobutanoate:ferredoxin 2-oxidoreductase (CoA-propanoylating) (EC 1.2.7.1, 1.2.7.2), encoded by LIDFCI_12245.
- Glycerone-phosphate → Phosphate + 2-Oxopropanal in the cytosol. glycerone-phosphate phosphate-lyase (methylglyoxal-forming) (EC 4.2.3.3), encoded by LIDFCI_00745 or LIDFCI_00750 or LIDFCI_23065.
- NADPH + H+ + 2-Oxopropanal ⇌ NADP + Acetol in the cytosol. aldose reductase (methylglyoxal) (EC 1.1.1.-), encoded by LIDFCI_09550 and LIDFCI_11310.
- CoA + Propionyladenylate → AMP + H+ + Propionyl-CoA in the cytosol. Propionyladenylate:CoA propionyltransferase (EC 6.2.1.1, 6.2.1.17), encoded by LIDFCI_15240.
- NAD + 1,2-Propanediol ⇌ NADH + H+ + L-Lactaldehyde in the cytosol. Propane-1,2-diol:NAD+ oxidoreductase (EC 1.1.1.77), encoded by LIDFCI_15170.
- NADH + H+ + Propanal ⇌ NAD + Optal in the cytosol. Propane-1,3-diol:NAD+ 1-oxidoreductase (EC 1.1.1.1, 1.1.1.202), encoded by LIDFCI_02010 or LIDFCI_09550.

Subsystem: Propanoate metabolism